# 2-Oxocarboxylic acid metabolism - Mycoplasma cavipharyngis
KEGG pathway mcag01210
Organism: Mycoplasma cavipharyngis (Prokaryotes > Bacteria > Mycoplasmatota > Mycoplasmoides)
Projected from a reference pathway through KEGG orthologs, so not all of it need apply to this organism.
Class: Pathway map

2-Oxocarboxylic acids, also called 2-oxo acids and alpha-keto acids, are the most elementary set of metabolites that includes pyruvate (2-oxopropanoate), 2-oxobutanoate, oxaloacetate (2-oxosuccinate) and 2-oxoglutarate. This diagram illustrates the architecture of chain extension and modification reaction modules for 2-oxocarboxylic acids. The chain extension module RM001 is a tricarboxylic pathway where acetyl-CoA derived carbon is used to extend the chain length by one. The chain modification modules RM002 (including RM032) and RM033, together with a reductive amination step (RC00006 or RC00036), generate basic and branched-chain amino acids, respectively. The modification module RM030 is used in the biosynthesis of glucosinolates, a class of plant secondary metabolites, for conversion to oxime followed by addition of thio-glucose moiety. Furthermore, the chain extension from 2-oxoadipate to 2-oxosuberate is followed by coenzyme B biosynthesis in methonogenic archaea.

Reactions
* 2-Oxoglutarate => Succinyl-CoA. 2-Oxoglutarate + CoA + NAD+ <=> Succinyl-CoA + CO2 + NADH + H+ (R08549, EC 1.2.1.105). Catalysed by dihydrolipoyl dehydrogenase: MCAV_02060.
* 2-Oxoadipate => Glutaryl-CoA. 2-Oxoadipate + CoA + NAD+ <=> Glutaryl-CoA + CO2 + NADH + H+ (R01933, EC 1.2.1.-). Catalysed by dihydrolipoyl dehydrogenase: MCAV_02060.
* Pyruvate => Acetyl-CoA. Pyruvate + CoA + NAD+ <=> Acetyl-CoA + CO2 + NADH + H+ (R00209, EC 1.2.1.104). Catalysed by pyruvate dehydrogenase E1 component subunit alpha: MCAV_02030; pyruvate dehydrogenase E1 component subunit beta: MCAV_02040; dihydrolipoyl dehydrogenase: MCAV_02060; pyruvate dehydrogenase E2 component (dihydrolipoyllysine-residue acetyltransferase): MCAV_02050, MCAV_06210.
* 3-Methyl-2-oxobutanoic acid => 2-Methylpropanoyl-CoA. 3-Methyl-2-oxobutanoic acid + CoA + NAD+ <=> 2-Methylpropanoyl-CoA + CO2 + NADH + H+ (R01210, EC 1.2.1.25). Catalysed by dihydrolipoyl dehydrogenase: MCAV_02060.
* (S)-3-Methyl-2-oxopentanoic acid => (S)-2-Methylbutanoyl-CoA. (S)-3-Methyl-2-oxopentanoic acid + CoA + NAD+ <=> (S)-2-Methylbutanoyl-CoA + CO2 + NADH + H+ (R03171, EC 1.2.1.25). Catalysed by dihydrolipoyl dehydrogenase: MCAV_02060.
* 4-Methyl-2-oxopentanoate => 3-Methylbutanoyl-CoA. 4-Methyl-2-oxopentanoate + CoA + NAD+ <=> 3-Methylbutanoyl-CoA + CO2 + NADH + H+ (R01651, EC 1.2.1.25). Catalysed by dihydrolipoyl dehydrogenase: MCAV_02060.

Modules complete in this genome
* Pyruvate oxidation, pyruvate => acetyl-CoA (M00307)
